Metabolic pathways - Dechloromonas aromatica (part 6 of 8)
KEGG pathway dar01100
Organism: Dechloromonas aromatica (Prokaryotes > Bacteria > Betaproteobacteria > Dechloromonas)
Genes are placed on KEGG's reference pathway by orthology. The organism may not use every step.

## UDP-GalNAcA biosynthesis, UDP-GlcNAc => UDP-GalNAcA (module M01036, partly present)
Step 4: UDP-N-acetyl-D-galactosamine <=> UDP-N-acetyl-D-galactosaminuronic acid. UDP-N-acetyl-D-galactosamine + 2 NAD+ + H2O <=> UDP-N-acetyl-D-galactosaminuronic acid + 2 NADH + 2 H+ (R06894, EC 1.1.1.-). Catalysed by UDP-N-acetyl-D-glucosamine/UDP-N-acetyl-D-galactosamine dehydrogenase: Daro_2440.

## Dimethylsulfoniopropionate (DMSP) degradation, demethylation pathway, DMSP => methanethiol (module M00990, partly present)
Step 1: S,S-Dimethyl-beta-propiothetin <=> 3-(Methylthio)propanoate. Reaction R10333. No gene is listed for this step.
Step 2: 3-(Methylthio)propanoate <=> 3-(Methylthio)propanoyl-CoA. ATP + 3-(Methylthio)propanoate + CoA <=> AMP + Diphosphate + 3-(Methylthio)propanoyl-CoA (R10820, EC 6.2.1.44). Catalysed by 3-(methylthio)propionyl---CoA ligase: Daro_0226.
Step 3: 3-(Methylthio)propanoyl-CoA <=> 3-(Methylthio)acryloyl-CoA. 3-(Methylthio)propanoyl-CoA + Acceptor <=> 3-(Methylthio)acryloyl-CoA + Reduced acceptor (R11130, EC 1.3.99.41). Catalysed by 3-(methylsulfanyl)propanoyl-CoA dehydrogenase: Daro_0227, Daro_1215, Daro_1555.
Step 4: 3-(Methylthio)acryloyl-CoA <=> Methanethiol + Acetaldehyde. Reaction R10936. No gene is listed for this step.

## Further reactions
  (25R)-3alpha,7alpha,12alpha-Trihydroxy-5beta-cholestan-26-oyl-CoA <=> (25S)-3alpha,7alpha,12alpha-Trihydroxy-5beta-cholestan-26-oyl-CoA (R08734, EC 5.1.99.4). Catalysed by alpha-methylacyl-CoA racemase: Daro_0257.
  (25R)-3alpha,7alpha-Dihydroxy-5beta-cholestanoyl-CoA <=> (25S)-3alpha,7alpha-Dihydroxy-5beta-cholestanoyl-CoA (R08739, EC 5.1.99.4). Catalysed by alpha-methylacyl-CoA racemase: Daro_0257.
  3-Hydroxypropionyl-CoA <=> Propenoyl-CoA. 3-Hydroxypropionyl-CoA <=> Propenoyl-CoA + H2O (R03045, EC 4.2.1.17). Catalysed by enoyl-CoA hydratase: Daro_0176, Daro_0382, Daro_3320; 3-hydroxyacyl-CoA dehydrogenase / enoyl-CoA hydratase / 3-hydroxybutyryl-CoA epimerase: Daro_1547; 3-hydroxyacyl-CoA dehydrogenase / enoyl-CoA hydratase / 3-hydroxybutyryl-CoA epimerase / enoyl-CoA isomerase: Daro_2350.
  Propenoyl-CoA <=> Propanoyl-CoA. Propanoyl-CoA + NADP+ <=> Propenoyl-CoA + NADPH + H+ (R00919, EC 1.3.1.-). Catalysed by acrylyl-CoA reductase (NADPH): Daro_0359, Daro_1202, Daro_1526.
  3-Oxo-OPC8-CoA <=> OPC6-CoA. OPC6-CoA + Acetyl-CoA <=> CoA + 3-Oxo-OPC8-CoA (R07891, EC 2.3.1.16). Catalysed by acetyl-CoA acyltransferase: Daro_0375, Daro_1550, Daro_2352.
  3-Oxo-OPC6-CoA <=> OPC4-CoA. OPC4-CoA + Acetyl-CoA <=> CoA + 3-Oxo-OPC6-CoA (R07895, EC 2.3.1.16). Catalysed by acetyl-CoA acyltransferase: Daro_0375, Daro_1550, Daro_2352.
  3-Oxo-OPC4-CoA <=> (+)-7-Isojasmonic acid CoA. (+)-7-Isojasmonic acid CoA + Acetyl-CoA <=> CoA + 3-Oxo-OPC4-CoA (R07899, EC 2.3.1.16). Catalysed by acetyl-CoA acyltransferase: Daro_0375, Daro_1550, Daro_2352.
  2-Oxoglutarate + Acetyl-CoA <=> (R)-2-Hydroxybutane-1,2,4-tricarboxylate. Acetyl-CoA + H2O + 2-Oxoglutarate <=> (R)-2-Hydroxybutane-1,2,4-tricarboxylate + CoA (R00271, EC 2.3.3.14). Catalysed by homocitrate synthase NifV: Daro_1398.
  Acetoacetyl-CoA <=> (R)-3-Hydroxybutanoyl-CoA. (R)-3-Hydroxybutanoyl-CoA + NADP+ <=> Acetoacetyl-CoA + NADPH + H+ (R01977, EC 1.1.1.36). Catalysed by acetoacetyl-CoA reductase: Daro_1609, Daro_1610.
  (R)-3-Hydroxybutanoyl-CoA <=> Crotonoyl-CoA. (R)-3-Hydroxybutanoyl-CoA <=> Crotonoyl-CoA + H2O (R03027, EC 4.2.1.55). Catalysed by 3-hydroxybutyryl-CoA dehydratase: Daro_3467.
  2-Oxoglutarate <=> L-Glutamate. L-Glutamate + NADP+ + H2O <=> 2-Oxoglutarate + Ammonia + NADPH + H+ (R00248, EC 1.4.1.13, 1.4.1.3). Catalysed by glutamate dehydrogenase (NAD(P)+): Daro_2721; glutamate synthase (NADPH) large chain: Daro_0217; glutamate synthase (NADPH) small chain: Daro_0218.
  5'-Methylthioadenosine <=> S-Methyl-5-thio-D-ribose 1-phosphate. 5'-Methylthioadenosine + Orthophosphate <=> Adenine + S-Methyl-5-thio-D-ribose 1-phosphate (R01402, EC 2.4.2.28). Catalysed by purine-nucleoside/S-methyl-5'-thioadenosine phosphorylase / adenosine deaminase: Daro_1605.
  S-Methyl-5-thio-D-ribose 1-phosphate <=> S-Methyl-5-thio-D-ribulose 1-phosphate (R04420, EC 5.3.1.23). Catalysed by methylthioribose-1-phosphate isomerase: Daro_3335.
  4-Methylthio-2-oxobutanoic acid <=> L-Methionine. 4-Methylthio-2-oxobutanoic acid + L-Glutamate <=> L-Methionine + 2-Oxoglutarate (R07396, EC 2.6.1.57). Catalysed by aromatic-amino-acid transaminase: Daro_2002.
  Geranylgeranyl diphosphate <=> Prephytoene diphosphate. 2 Geranylgeranyl diphosphate <=> Diphosphate + Prephytoene diphosphate (R02065, EC 2.5.1.32). Catalysed by 15-cis-phytoene synthase: Daro_2706.
  Prephytoene diphosphate <=> 15-cis-Phytoene. Prephytoene diphosphate <=> Diphosphate + 15-cis-Phytoene (R04218, EC 2.5.1.32). Catalysed by 15-cis-phytoene synthase: Daro_2706.
  trans-Anhydromevalonate 5-phosphate <=> Isopentenyl phosphate. trans-Anhydromevalonate 5-phosphate <=> Isopentenyl phosphate + CO2 (R12895, EC 4.1.1.126). Catalysed by flavin prenyltransferase: Daro_0067.
  5-Oxopentanoate <=> Glutarate. 5-Oxopentanoate + NAD+ + H2O <=> Glutarate + NADH + H+ (R02401, EC 1.2.1.20). Catalysed by succinate-semialdehyde dehydrogenase / glutarate-semialdehyde dehydrogenase: Daro_0671, Daro_3748.
  Glutaryl-CoA <=> Crotonoyl-CoA. Glutaryl-CoA + Electron-transferring flavoprotein <=> Crotonoyl-CoA + Reduced electron-transferring flavoprotein + CO2 (R02488, EC 1.3.8.6). Catalysed by glutaryl-CoA dehydrogenase: Daro_0539.
  D-Ribulose 1,5-bisphosphate <=> 2-Phosphoglycolate + 3-Phospho-D-glycerate. D-Ribulose 1,5-bisphosphate + Oxygen <=> 3-Phospho-D-glycerate + 2-Phosphoglycolate (R03140, EC 4.1.1.39). Catalysed by ribulose-bisphosphate carboxylase large chain: Daro_3637.
  2-Phosphoglycolate <=> Glycolate. 2-Phosphoglycolate + H2O <=> Glycolate + Orthophosphate (R01334, EC 3.1.3.18). Catalysed by phosphoglycolate phosphatase: Daro_3482.
  Glycolate + Oxygen <=> Glyoxylate + Hydrogen peroxide (R00475, EC 1.1.3.15). Catalysed by glycolate dehydrogenase FAD-linked subunit: Daro_3315; glycolate dehydrogenase FAD-binding subunit: Daro_3314; glycolate dehydrogenase iron-sulfur subunit: Daro_3313.
  Uridine <=> alpha-D-Ribose 1-phosphate. Uridine + Orthophosphate <=> Uracil + alpha-D-Ribose 1-phosphate (R01876, EC 2.4.2.2). Catalysed by purine/pyrimidine-nucleoside phosphorylase: Daro_3029.
  D-Ribulose 1-phosphate <=> Glycerone phosphate. D-Ribulose 1-phosphate <=> Glycerone phosphate + Glycolaldehyde (R12696, EC 4.1.2.17). Catalysed by L-fuculose-phosphate aldolase: Daro_3336.
  3,4-Dihydroxy-L-phenylalanine <=> 4,5-seco-Dopa. 3,4-Dihydroxy-L-phenylalanine + Oxygen <=> 4,5-seco-Dopa (R08836, EC 1.13.11.-). Catalysed by 4,5-DOPA dioxygenase extradiol: Daro_2793.
  Coproporphyrin III <=> Fe-coproporphyrin III. Fe-coproporphyrin III + 2 H+ <=> Coproporphyrin III + Fe2+ (R11329, EC 4.99.1.9). Catalysed by protoporphyrin/coproporphyrin ferrochelatase: Daro_0929.
  L-Formylkynurenine <=> L-Kynurenine. L-Formylkynurenine + H2O <=> Formate + L-Kynurenine (R01959, EC 3.5.1.9). Catalysed by arylformamidase: Daro_3444.
  Pyruvate <=> L-Alanine. L-Alanine + 2-Oxoglutarate <=> Pyruvate + L-Glutamate (R00258, EC 2.6.1.2). Catalysed by alanine-synthesizing transaminase: Daro_2387.
  5-Methyl-5,6,7,8-tetrahydromethanopterin + Coenzyme M => 2-(Methylthio)ethanesulfonate. 5-Methyl-5,6,7,8-tetrahydromethanopterin + Coenzyme M + 2 Sodium cation(side 1) <=> 5,6,7,8-Tetrahydromethanopterin + 2-(Methylthio)ethanesulfonate + 2 Sodium cation(side 2) (R04347, EC 7.2.1.4). Catalysed by tetrahydromethanopterin S-methyltransferase subunit A: Daro_2280.
  Anthraniloyl-CoA <=> 2-Methylquinolin-4-ol. Anthraniloyl-CoA + 2 Malonyl-CoA <=> 2-Methylquinolin-4-ol + 3 CO2 + 3 CoA (R12049, EC 2.3.1.-). Catalysed by acyl carrier protein: Daro_1173, Daro_1945, Daro_2018, Daro_2373, Daro_2433, Daro_4169, Daro_4171.
  Indoleglycerol phosphate <=> Indole. Indoleglycerol phosphate <=> Indole + D-Glyceraldehyde 3-phosphate (R02340, EC 4.2.1.20). Catalysed by tryptophan synthase alpha chain: Daro_0871; tryptophan synthase beta chain: Daro_0870; tryptophan synthase beta chain: Daro_3711.
  Nitrogen <=> Ammonia. 16 ATP + Nitrogen + 8 Reduced ferredoxin + 8 H+ + 16 H2O <=> 16 Orthophosphate + 16 ADP + 8 Oxidized ferredoxin + 2 Ammonia + Hydrogen (R05185, EC 1.18.6.1). Catalysed by nitrogenase molybdenum-iron protein alpha chain: Daro_1414; nitrogenase iron protein NifH: Daro_1415; nitrogenase molybdenum-iron protein beta chain: Daro_1413.
  Acetate <=> Acetyl-CoA. ATP + Acetate + CoA <=> AMP + Diphosphate + Acetyl-CoA (R00235, EC 6.2.1.1). Catalysed by acetyl-CoA synthetase: Daro_1629, Daro_2708.
  2-Aminomuconate semialdehyde <=> 2-Aminomuconate. 2-Aminomuconate semialdehyde + NAD+ + H2O <=> 2-Aminomuconate + H+ + NADH (R03889, EC 1.2.1.32). Catalysed by aminomuconate-semialdehyde/2-hydroxymuconate-6-semialdehyde dehydrogenase: Daro_2775, Daro_3787, Daro_3806.
  5,10-Methylenetetrahydrofolate <=> 5-Methyltetrahydrofolate. 5-Methyltetrahydrofolate + NAD+ <=> 5,10-Methylenetetrahydrofolate + NADH + H+ (R07168, EC 1.5.1.54). Catalysed by methylenetetrahydrofolate reductase (NADH): Daro_0183.
  D-Glyceraldehyde 3-phosphate <=> 3-Phospho-D-glycerate. D-Glyceraldehyde 3-phosphate + NADP+ + H2O <=> 3-Phospho-D-glycerate + NADPH + H+ (R01058, EC 1.2.1.9). Catalysed by glyceraldehyde-3-phosphate dehydrogenase (NADP+): Daro_2068.
  Thiamin monophosphate <=> Thiamine. Thiamin monophosphate + H2O <=> Thiamine + Orthophosphate (R02135, EC 3.1.3.1, 3.1.3.100). Catalysed by alkaline phosphatase: Daro_3229; ribosome biogenesis GTPase / thiamine phosphate phosphatase: Daro_3004.
  L-Threonine <=> 2-Oxobutanoate. L-Threonine <=> 2-Oxobutanoate + Ammonia (R00996, EC 4.3.1.19). Catalysed by threonine dehydratase: Daro_4123.
  7,8-Dihydroneopterin 3'-triphosphate <=> 6-Pyruvoyltetrahydropterin. 7,8-Dihydroneopterin 3'-triphosphate <=> 6-Pyruvoyltetrahydropterin + Triphosphate (R04286, EC 4.2.3.12). Catalysed by 6-pyruvoyltetrahydropterin/6-carboxytetrahydropterin synthase: Daro_0854.
  Ammonia <=> L-Glutamine. ATP + L-Glutamate + Ammonia <=> ADP + Orthophosphate + L-Glutamine (R00253, EC 6.3.1.2). Catalysed by glutamine synthetase: Daro_0077, Daro_3763.
  (2R)-O-Phospho-3-sulfolactate <=> (2R)-3-Sulfolactate. (2R)-O-Phospho-3-sulfolactate + H2O <=> (2R)-3-Sulfolactate + Orthophosphate (R05789, EC 3.1.3.71). Catalysed by 2-phosphosulfolactate phosphatase: Daro_4162.
  (2R)-3-Sulfolactate <=> 3-Sulfopyruvate. (2R)-3-Sulfolactate + NAD+ <=> 3-Sulfopyruvate + NADH + H+ (R07136, EC 1.1.1.37). Catalysed by malate dehydrogenase: Daro_2867.
  L-Arginine <=> L-Ornithine + Urea. L-Arginine + H2O <=> L-Ornithine + Urea (R00551, EC 3.5.3.1). Catalysed by arginase: Daro_2468.
  Propanoyl-CoA <=> Propenoyl-CoA. Electron-transferring flavoprotein + Propanoyl-CoA <=> Reduced electron-transferring flavoprotein + Propenoyl-CoA (R04432, EC 1.3.8.1). Catalysed by butyryl-CoA dehydrogenase: Daro_0096.
  5-Carboxymethyl-2-hydroxymuconate <=> 5-Carboxy-2-oxohept-3-enedioate (R04379, EC 5.3.3.10). Catalysed by 5-carboxymethyl-2-hydroxymuconate isomerase: Daro_2149.
  1-Dephospho-KDO2-lipid A <=> 1-PEtN-KDO2-lipid A. Phosphatidylethanolamine + 1-Dephospho-KDO2-lipid A <=> Diacylglycerol + 1-PEtN-KDO2-lipid A (R12202, EC 2.7.8.43). Catalysed by lipid A ethanolaminephosphotransferase: Daro_0471.
  L-Serine <=> Pyruvate. L-Serine <=> Pyruvate + Ammonia (R00220, EC 4.3.1.19). Catalysed by threonine dehydratase: Daro_4123.
  8-Amino-7-(carboxyamino)nonanoate <=> Dethiobiotin. 8-Amino-7-(carboxyamino)nonanoate + ATP <=> Dethiobiotin + ADP + Orthophosphate (R12934, EC 6.3.3.3). Catalysed by dethiobiotin synthetase: Daro_2900.
  1D-myo-Inositol 3-phosphate <=> myo-Inositol. 1D-myo-Inositol 3-phosphate + H2O <=> myo-Inositol + Orthophosphate (R01187, EC 3.1.3.25). Catalysed by myo-inositol-1(or 4)-monophosphatase: Daro_1681.
  (S)-Malate <=> Pyruvate + CO2. (S)-Malate + NADP+ <=> Pyruvate + CO2 + NADPH + H+ (R00216, EC 1.1.1.40). Catalysed by malate dehydrogenase (oxaloacetate-decarboxylating)(NADP+): Daro_0666, Daro_3943.
  Sulfate <=> Adenylyl sulfate. ATP + Sulfate <=> Diphosphate + Adenylyl sulfate (R00529, EC 2.7.7.4). Catalysed by sulfate adenylyltransferase subunit 1: Daro_2945; sulfate adenylyltransferase subunit 2: Daro_2944.
  3'-Phosphoadenylyl sulfate <=> Sulfite. Thioredoxin + 3'-Phosphoadenylyl sulfate <=> Thioredoxin disulfide + Sulfite + Adenosine 3',5'-bisphosphate (R02021, EC 1.8.4.8). Catalysed by phosphoadenosine phosphosulfate reductase: Daro_2914.
  Sulfite <=> Hydrogen sulfide. Hydrogen sulfide + 3 NADP+ + 3 H2O <=> Sulfite + 3 NADPH + 3 H+ (R00858, EC 1.8.1.2). Catalysed by sulfite reductase (NADPH) hemoprotein beta-component: Daro_2912.
  UDP-alpha-D-galactose <=> UDP-glucose. UDP-glucose <=> UDP-alpha-D-galactose (R00291, EC 5.1.3.2). Catalysed by UDP-glucose 4-epimerase: Daro_1236, Daro_1255, Daro_1259.
  1-Acyl-sn-glycerol 3-phosphate <=> Phosphatidate. Phosphatidate + CoA <=> 1-Acyl-sn-glycerol 3-phosphate + Acyl-CoA (R02241, EC 2.3.1.51). Catalysed by 1-acyl-sn-glycerol-3-phosphate acyltransferase: Daro_3537, Daro_3933.
  (S)-1-Pyrroline-5-carboxylate <=> L-Proline. L-Proline + NAD+ <=> (S)-1-Pyrroline-5-carboxylate + NADH + H+ (R01248, EC 1.5.1.2). Catalysed by pyrroline-5-carboxylate reductase: Daro_3885.
  Succinate semialdehyde <=> Succinate. Succinate semialdehyde + NAD+ + H2O <=> Succinate + NADH + H+ (R00713, EC 1.2.1.16). Catalysed by succinate-semialdehyde dehydrogenase / glutarate-semialdehyde dehydrogenase: Daro_0671, Daro_3748.
  Succinate semialdehyde <=> Succinate. Succinate semialdehyde + NADP+ + H2O <=> Succinate + NADPH + H+ (R00714, EC 1.2.1.16, 1.2.1.79). Catalysed by succinate-semialdehyde dehydrogenase / glutarate-semialdehyde dehydrogenase: Daro_0671, Daro_3748.
  Prephenate <=> L-Arogenate. Oxaloacetate + L-Arogenate <=> L-Aspartate + Prephenate (R01731, EC 2.6.1.57). Catalysed by aromatic-amino-acid transaminase: Daro_2002.
  alpha-D-Glucose 6-phosphate <=> D-Glucose 1-phosphate. D-Glucose 1-phosphate <=> alpha-D-Glucose 6-phosphate (R00959, EC 5.4.2.2). Catalysed by phosphoglucomutase: Daro_1444; phosphomannomutase / phosphoglucomutase: Daro_3299.
  Toluene <=> Benzyl alcohol. Benzyl alcohol + 2 Oxidized ferredoxin + H2O <=> Toluene + Oxygen + 2 Reduced ferredoxin + 2 H+ (R02550, EC 1.14.13.-). Catalysed by toluene monooxygenase system protein A: Daro_3820; toluene monooxygenase system protein B: Daro_3819; toluene monooxygenase system ferredoxin subunit: Daro_3818; toluene monooxygenase system protein D: Daro_3817; toluene monooxygenase system protein E: Daro_3816; toluene monooxygenase electron transfer component: Daro_3815.
  Siroheme <=> 12,18-Didecarboxysiroheme. Siroheme <=> 12,18-Didecarboxysiroheme + 2 CO2 (R12000, EC 4.1.1.111). Catalysed by siroheme decarboxylase: Daro_3267, Daro_3268, Daro_3269.
  L-Arogenate <=> L-Phenylalanine. L-Arogenate <=> L-Phenylalanine + H2O + CO2 (R00691, EC 4.2.1.51). Catalysed by chorismate mutase / prephenate dehydratase: Daro_1232.
  Thiosulfate <=> Tetrathionate. 2 Thiosulfate + 2 Ferricytochrome c <=> Tetrathionate + 2 Ferrocytochrome c (R00029, EC 1.8.2.2). Catalysed by thiosulfate dehydrogenase: Daro_2492.
  UDP-N-acetyl-alpha-D-glucosamine <=> UDP-N-acetyl-D-mannosamine (R00420, EC 5.1.3.14). Catalysed by UDP-N-acetylglucosamine 2-epimerase (non-hydrolysing): Daro_2402.
  Hexadecanoic acid <=> Palmitoyl-CoA. ATP + Hexadecanoic acid + CoA <=> AMP + Palmitoyl-CoA + Diphosphate (R01280, EC 6.2.1.3). Catalysed by long-chain-fatty-acid---CoA ligase: Daro_0249, Daro_1553, Daro_2355.
  Ubiquinone + NADH + H+ => Ubiquinol + NAD+. Ubiquinone + NADH + H+ + 4 H+ <=> Ubiquinol + NAD+ + 4 H+ (R11945, EC 7.1.1.2). Catalysed by NADH-quinone oxidoreductase subunit A: Daro_0949; NADH-quinone oxidoreductase subunit B: Daro_0950; NADH-quinone oxidoreductase subunit C: Daro_0951; NADH-quinone oxidoreductase subunit D: Daro_0952; NADH-quinone oxidoreductase subunit E: Daro_0953; NADH-quinone oxidoreductase subunit F: Daro_0954; NADH-quinone oxidoreductase subunit G: Daro_0955; NADH-quinone oxidoreductase subunit H: Daro_0956; NADH-quinone oxidoreductase subunit I: Daro_0957; NADH-quinone oxidoreductase subunit J: Daro_0958; NADH-quinone oxidoreductase subunit K: Daro_0959; NADH-quinone oxidoreductase subunit L: Daro_0960; NADH-quinone oxidoreductase subunit M: Daro_0564, Daro_0567, Daro_0568, Daro_0961; NADH-quinone oxidoreductase subunit N: Daro_0962.
  D-Ribose 5-phosphate <=> 5-Phospho-alpha-D-ribose 1-diphosphate. ATP + D-Ribose 5-phosphate <=> AMP + 5-Phospho-alpha-D-ribose 1-diphosphate (R01049, EC 2.7.6.1). Catalysed by ribose-phosphate pyrophosphokinase: Daro_3730.
  Thiosulfate <=> Sulfate. Thiosulfate + 5 H2O + 8 Ferricytochrome c <=> 2 Sulfate + 8 Ferrocytochrome c + 10 H+ (R10151). Catalysed by L-cysteine S-thiosulfotransferase: Daro_3130; L-cysteine S-thiosulfotransferase: Daro_3129; S-sulfosulfanyl-L-cysteine sulfohydrolase: Daro_3128; sulfane dehydrogenase subunit SoxC: Daro_3134; sulfur-oxidizing protein SoxY: Daro_1025, Daro_3091, Daro_3132; sulfur-oxidizing protein SoxZ: Daro_3092, Daro_3131; S-disulfanyl-L-cysteine oxidoreductase SoxD: Daro_3133.
  Hydrogen sulfide <=> Sulfur. Hydrogen sulfide + 2 Ferricytochrome c <=> Sulfur + 2 Ferrocytochrome c + 2 H+ (R09499, EC 1.8.2.3). Catalysed by sulfide dehydrogenase [flavocytochrome c] flavoprotein chain: Daro_3137; cytochrome subunit of sulfide dehydrogenase: Daro_3136.
  2-Oxoadipate <=> Glutaryl-CoA. 2-Oxoadipate + CoA + NAD+ <=> Glutaryl-CoA + CO2 + NADH + H+ (R01933, EC 1.2.1.-). Catalysed by dihydrolipoyl dehydrogenase: Daro_0440, Daro_2857; 2-oxoglutarate dehydrogenase E2 component (dihydrolipoamide succinyltransferase): Daro_2858.
  Malonyl-[acyl-carrier protein] + Hexadecanoyl-[acp] <=> 3-Oxostearoyl-[acp]. Hexadecanoyl-[acp] + Malonyl-[acyl-carrier protein] <=> 3-Oxostearoyl-[acp] + Acyl-carrier protein + CO2 (R07762, EC 2.3.1.179, 2.3.1.41). Catalysed by 3-oxoacyl-[acyl-carrier-protein] synthase I: Daro_2374, Daro_4185; 3-oxoacyl-[acyl-carrier-protein] synthase II: Daro_1172, Daro_2019, Daro_4170.
  3-Oxostearoyl-[acp] <=> (3R)-3-Hydroxyoctadecanoyl-[acyl-carrier protein]. 3-Oxostearoyl-[acp] + NADPH + H+ <=> (3R)-3-Hydroxyoctadecanoyl-[acyl-carrier protein] + NADP+ (R07763, EC 1.1.1.100). Catalysed by 3-oxoacyl-[acyl-carrier protein] reductase: Daro_2017, Daro_4188.
  (3R)-3-Hydroxyoctadecanoyl-[acyl-carrier protein] <=> (2E)-Octadecenoyl-[acp]. (3R)-3-Hydroxyoctadecanoyl-[acyl-carrier protein] <=> (2E)-Octadecenoyl-[acp] + H2O (R07764, EC 2.3.1.-, 4.2.1.-). Catalysed by 3-hydroxyacyl-[acyl-carrier-protein] dehydratase: Daro_1753, Daro_4174.
  (2E)-Octadecenoyl-[acp] <=> Octadecanoyl-[acyl-carrier protein]. (2E)-Octadecenoyl-[acp] + NADH + H+ <=> Octadecanoyl-[acyl-carrier protein] + NAD+ (R07765, EC 1.3.1.9). Catalysed by enoyl-[acyl-carrier protein] reductase I: Daro_0978, Daro_1935.
  Retinol <=> Retinal. Retinol + NAD+ <=> Retinal + NADH + H+ (R02124, EC 1.1.1.1). Catalysed by alcohol dehydrogenase: Daro_1348.
  CoA <=> Acyl-carrier protein. CoA + Apo-[acyl-carrier protein] <=> Adenosine 3',5'-bisphosphate + Acyl-carrier protein (R01625, EC 2.7.8.7, 2.7.8.-). Catalysed by holo-[acyl-carrier protein] synthase: Daro_2033; 4'-phosphopantetheinyl transferase: Daro_0173.
  Acetyl-CoA <=> Malonyl-CoA. Malonyl-CoA <=> Acetyl-CoA + CO2 (R00233, EC 4.1.1.9). Catalysed by malonyl-CoA decarboxylase: Daro_1774.
  Acetoacetyl-CoA <=> Acetoacetate. Succinyl-CoA + Acetoacetate <=> Succinate + Acetoacetyl-CoA (R00410, EC 2.8.3.5). Catalysed by 3-oxoacid CoA-transferase: Daro_1021.
  Acetoacetyl-CoA <=> Acetoacetate. ATP + Acetoacetate + CoA <=> AMP + Diphosphate + Acetoacetyl-CoA (R01357, EC 6.2.1.16). Catalysed by acetoacetyl-CoA synthetase: Daro_0177.
  Acetoacetyl-CoA <=> (S)-3-Hydroxybutanoyl-CoA. (S)-3-Hydroxybutanoyl-CoA + NADP+ <=> Acetoacetyl-CoA + NADPH + H+ (R01976, EC 1.1.1.157). Catalysed by 3-hydroxybutyryl-CoA dehydrogenase: Daro_0372.
  (S)-3-Hydroxybutanoyl-CoA <=> (R)-3-Hydroxybutanoyl-CoA (R03276, EC 5.1.2.3). Catalysed by 3-hydroxyacyl-CoA dehydrogenase / enoyl-CoA hydratase / 3-hydroxybutyryl-CoA epimerase: Daro_1547; 3-hydroxyacyl-CoA dehydrogenase / enoyl-CoA hydratase / 3-hydroxybutyryl-CoA epimerase / enoyl-CoA isomerase: Daro_2350.
  (R)-3-Hydroxybutanoyl-CoA <=> Poly-beta-hydroxybutyrate. n (R)-3-Hydroxybutanoyl-CoA <=> Poly-beta-hydroxybutyrate + n CoA (R04254, EC 2.3.1.304). Catalysed by poly[(R)-3-hydroxyalkanoate] polymerase subunit PhaC: Daro_0104, Daro_0993, Daro_1608.
  Propanoyl-CoA <=> Propanoyl phosphate. Propanoyl-CoA + Orthophosphate <=> Propanoyl phosphate + CoA (R00921, EC 2.3.1.8). Catalysed by phosphate acetyltransferase: Daro_0975, Daro_2098.
  Propanoyl-CoA <=> 2-Methylacetoacetyl-CoA. Propanoyl-CoA + Acetyl-CoA <=> CoA + 2-Methylacetoacetyl-CoA (R00927, EC 2.3.1.16). Catalysed by acetyl-CoA acyltransferase: Daro_0375, Daro_1550, Daro_2352.
  2,5-Dichloro-4-oxohex-2-enedioate <=> 2,5-Dichloro-carboxymethylenebut-2-en-4-olide. 2,5-Dichloro-carboxymethylenebut-2-en-4-olide + H2O <=> 2,5-Dichloro-4-oxohex-2-enedioate (R06835, EC 3.1.1.45). Catalysed by carboxymethylenebutenolidase: Daro_0181.
  Fumarate <=> L-Aspartate. L-Aspartate <=> Fumarate + Ammonia (R00490, EC 4.3.1.1). Catalysed by aspartate ammonia-lyase: Daro_0481.
  L-Glutamate <=> L-Glutamine. L-Glutamine + H2O <=> L-Glutamate + Ammonia (R00256, EC 6.3.5.5). Catalysed by carbamoyl-phosphate synthase large subunit: Daro_0939; carbamoyl-phosphate synthase small subunit: Daro_0938.
  L-Glutamate <=> D-Glutamate (R00260, EC 5.1.1.3). Catalysed by glutamate racemase: Daro_3114.
  2-Oxoglutarate <=> L-Glutamate. 2 L-Glutamate + NADP+ <=> L-Glutamine + 2-Oxoglutarate + NADPH + H+ (R00114, EC 1.4.1.13). Catalysed by glutamate synthase (NADPH) large chain: Daro_0217; glutamate synthase (NADPH) small chain: Daro_0218.
  2-Oxoglutarate <=> L-Glutamate. L-Glutamate + NAD+ + H2O <=> 2-Oxoglutarate + Ammonia + NADH + H+ (R00243, EC 1.4.1.3). Catalysed by glutamate dehydrogenase (NAD(P)+): Daro_2721.
  (4R)-4-Hydroxy-2-oxoglutarate <=> L-erythro-4-Hydroxyglutamate. D-Aspartate + (4R)-4-Hydroxy-2-oxoglutarate <=> Oxaloacetate + L-erythro-4-Hydroxyglutamate (R05053, EC 2.6.1.21). Catalysed by D-alanine transaminase: Daro_0290.
  Glyoxylate <=> Glycolate. Glycolate + Acceptor <=> Glyoxylate + Reduced acceptor (R00476, EC 1.1.99.14). Catalysed by glycolate dehydrogenase FAD-linked subunit: Daro_3315; glycolate dehydrogenase FAD-binding subunit: Daro_3314; glycolate dehydrogenase iron-sulfur subunit: Daro_3313.
  Hydroxypyruvate <=> 2-Hydroxy-3-oxopropanoate (R01394, EC 5.3.1.22). Catalysed by hydroxypyruvate isomerase: Daro_3317.
  Ammonia <=> Hydroxylamine. Ammonia + NAD+ + H2O <=> Hydroxylamine + NADH + H+ (R00143, EC 1.7.99.1). Catalysed by nitrite reductase (NO-forming) / hydroxylamine reductase: Daro_3274, Daro_3323.
  Acetate <=> Acetyl adenylate. ATP + Acetate <=> Diphosphate + Acetyl adenylate (R00316, EC 6.2.1.1). Catalysed by acetyl-CoA synthetase: Daro_1629, Daro_2708.
  Acetyl adenylate <=> Acetyl-CoA. Acetyl adenylate + CoA <=> AMP + Acetyl-CoA (R00236, EC 6.2.1.1). Catalysed by acetyl-CoA synthetase: Daro_1629, Daro_2708.
  Acetaldehyde <=> Acetate. Acetaldehyde + NADP+ + H2O <=> Acetate + NADPH + H+ (R00711, EC 1.2.1.-). Catalysed by aldehyde dehydrogenase: Daro_1008.
  (S)-Lactate <=> Lactoyl-CoA. Lactoyl-CoA + Propanoate <=> (S)-Lactate + Propanoyl-CoA (R01449, EC 2.8.3.1). Catalysed by propionate CoA-transferase: Daro_0457.
  Pyruvate <=> (R)-Lactate. (R)-Lactate + 2 Ferricytochrome c <=> Pyruvate + 2 Ferrocytochrome c + 2 H+ (R00197, EC 1.1.2.4). Catalysed by D-lactate dehydrogenase (cytochrome): Daro_0268.
  Acetyl phosphate <=> Acetate. Acetyl phosphate + H2O <=> Acetate + Orthophosphate (R00317, EC 3.6.1.7). Catalysed by acylphosphatase: Daro_1185.
  Pyruvate <=> Acetyl-CoA. Acetyl-CoA + Formate <=> CoA + Pyruvate (R00212, EC 2.3.1.54). Catalysed by formate C-acetyltransferase: Daro_2096.
  Pyruvate <=> (R)-Lactate. (R)-Lactate + Acceptor <=> Pyruvate + Reduced acceptor (R00297, EC 1.1.99.6). Catalysed by D-lactate dehydrogenase: Daro_1763.
  Pyruvate <=> L-Cysteine. L-Cysteine + H2O <=> Hydrogen sulfide + Pyruvate + Ammonia (R00782, EC 4.4.1.13). Catalysed by cysteine-S-conjugate beta-lyase: Daro_4129.
  L-Cystine <=> Thiocysteine. L-Cystine + H2O <=> Pyruvate + Ammonia + Thiocysteine (R02408, EC 4.4.1.13). Catalysed by cysteine-S-conjugate beta-lyase: Daro_4129.
  Pyruvate <=> D-Alanine. D-Alanine + 2-Oxoglutarate <=> Pyruvate + D-Glutamate (R01148, EC 2.6.1.21). Catalysed by D-alanine transaminase: Daro_0290.
  D-Alanine <=> D-Alanyl-D-alanine. ATP + 2 D-Alanine <=> ADP + Orthophosphate + D-Alanyl-D-alanine (R01150, EC 6.3.2.4). Catalysed by D-alanine-D-alanine ligase: Daro_3496.
  Pyruvate <=> D-Alanine. D-Amino acid + Pyruvate <=> 2-Oxo acid + D-Alanine (R01344, EC 2.6.1.21). Catalysed by D-alanine transaminase: Daro_0290.
  Pyruvate <=> Mercaptopyruvate. Mercaptopyruvate + Thioredoxin <=> Hydrogen sulfide + Pyruvate + Thioredoxin disulfide (R03105, EC 2.8.1.2). Catalysed by thiosulfate/3-mercaptopyruvate sulfurtransferase: Daro_3055.
  L-Cysteine + [Enzyme]-cysteine <=> [Enzyme]-S-sulfanylcysteine. [Enzyme]-cysteine + L-Cysteine <=> [Enzyme]-S-sulfanylcysteine + L-Alanine (R07460, EC 2.8.1.7). Catalysed by cysteine desulfurase: Daro_1515, Daro_1949, Daro_1950.
  Methylglyoxal <=> Hydroxyacetone. Methylglyoxal + NADPH + H+ <=> Hydroxyacetone + NADP+ (R02528, EC 1.1.1.-). Catalysed by NADP-dependent alcohol dehydrogenase: Daro_2158.
  Phosphoenolpyruvate <=> Pyruvate. Nucleoside triphosphate + Pyruvate <=> NDP + Phosphoenolpyruvate (R02320, EC 2.7.1.40). Catalysed by pyruvate kinase: Daro_2117, Daro_3595.
  Oxaloacetate <=> L-Aspartate. L-Aspartate + H2O + Oxygen <=> Oxaloacetate + Ammonia + Hydrogen peroxide (R00357, EC 1.4.3.16). Catalysed by L-aspartate oxidase: Daro_2021.
  Glyoxylate <=> Glycolate. Glycolate + NAD+ <=> Glyoxylate + NADH + H+ (R00717, EC 1.1.1.29). Catalysed by glycerate dehydrogenase: Daro_0672.
  2-Oxoglutarate <=> Succinyl-CoA. 2-Oxoglutarate + CoA + NAD+ <=> Succinyl-CoA + CO2 + NADH + H+ (R08549, EC 1.2.1.105). Catalysed by 2-oxoglutarate dehydrogenase E1 component: Daro_2859; dihydrolipoyl dehydrogenase: Daro_0440, Daro_2857; 2-oxoglutarate dehydrogenase E2 component (dihydrolipoamide succinyltransferase): Daro_2858.
  5'-Methylthioadenosine <=> 5'-S-Methyl-5'-thioinosine. 5'-Methylthioadenosine + H2O <=> 5'-S-Methyl-5'-thioinosine + Ammonia (R09660, EC 3.5.4.31). Catalysed by 5-methylthioadenosine/S-adenosylhomocysteine deaminase: Daro_1229.
  5'-S-Methyl-5'-thioinosine <=> S-Methyl-5-thio-D-ribose 1-phosphate. 5'-S-Methyl-5'-thioinosine + Orthophosphate <=> Hypoxanthine + S-Methyl-5-thio-D-ribose 1-phosphate (R09668, EC 2.4.2.44). Catalysed by 5'-methylthioinosine phosphorylase: Daro_1738.
  Succinate semialdehyde <=> 2,4-Dihydroxyhept-2-enedioate. Succinate semialdehyde + Pyruvate <=> 2,4-Dihydroxyhept-2-enedioate (R01647, EC 4.1.2.52). Catalysed by 4-hydroxy-2-oxoheptanedioate aldolase: Daro_3804.
  2-Hydroxy-2,4-pentadienoate <=> 2-Hydroxy-6-oxonona-2,4-diene-1,9-dioate. 2-Hydroxy-2,4-pentadienoate + Succinate <=> 2-Hydroxy-6-oxonona-2,4-diene-1,9-dioate + H2O (R02603, EC 3.7.1.14). Catalysed by 2-hydroxy-6-oxonona-2,4-dienedioate hydrolase: Daro_0911, Daro_1361.
  2-Hydroxy-2,4-pentadienoate <=> 2-Hydroxy-6-oxoocta-2,4,7-trienoate. 2-Hydroxy-6-oxoocta-2,4,7-trienoate + H2O <=> 2-Hydroxy-2,4-pentadienoate + Acrylic acid (R05362, EC 3.7.1.9). Catalysed by 2-hydroxymuconate-semialdehyde hydrolase: Daro_1331, Daro_3786.
  2-Hydroxy-6-oxoocta-2,4,7-trienoate <=> 3-Vinylcatechol. 3-Vinylcatechol + Oxygen <=> 2-Hydroxy-6-oxoocta-2,4,7-trienoate (R05404, EC 1.13.11.2). Catalysed by catechol 2,3-dioxygenase: Daro_2776, Daro_3789, Daro_3805.
  cis-1,2-Dihydro-3-ethylcatechol <=> Ethylbenzene. Ethylbenzene + Oxygen + NADH + H+ <=> cis-1,2-Dihydro-3-ethylcatechol + NAD+ (R05440, EC 1.14.12.-). Catalysed by ethylbenzene dioxygenase subunit alpha: Daro_3246; ethylbenzene dioxygenase subunit beta: Daro_3245; ethylbenzene dioxygenase ferredoxin component: Daro_3247.
  2-Methylpropanoyl-CoA <=> 2-Methylprop-2-enoyl-CoA. 2-Methylpropanoyl-CoA + Acceptor <=> 2-Methylprop-2-enoyl-CoA + Reduced acceptor (R02661, EC 1.3.8.1, 1.3.8.7). Catalysed by butyryl-CoA dehydrogenase: Daro_0096; acyl-CoA dehydrogenase: Daro_2353.
  2-Methylprop-2-enoyl-CoA <=> (S)-3-Hydroxyisobutyryl-CoA. 2-Methylprop-2-enoyl-CoA + H2O <=> (S)-3-Hydroxyisobutyryl-CoA (R04224, EC 4.2.1.17). Catalysed by enoyl-CoA hydratase: Daro_0176, Daro_0382, Daro_3320; 3-hydroxyacyl-CoA dehydrogenase / enoyl-CoA hydratase / 3-hydroxybutyryl-CoA epimerase: Daro_1547; 3-hydroxyacyl-CoA dehydrogenase / enoyl-CoA hydratase / 3-hydroxybutyryl-CoA epimerase / enoyl-CoA isomerase: Daro_2350.
  (9Z,12Z,15Z)-Octadecatrienoic acid <=> Phosphatidylcholine. Phosphatidylcholine + H2O <=> 1-Acyl-sn-glycero-3-phosphocholine + (9Z,12Z,15Z)-Octadecatrienoic acid (R07859, EC 3.1.1.4). Catalysed by phospholipase A1/A2: Daro_2090.
  Phosphatidylcholine <=> Phosphatidate. Phosphatidylcholine + H2O <=> Phosphatidate + Choline (R01310, EC 3.1.4.4). Catalysed by phospholipase D1/2: Daro_0392, Daro_0396.
  (9Z,12Z,15Z)-Octadecatrienoic acid <=> Phosphatidylcholine. Phosphatidylcholine + H2O <=> 2-Acyl-sn-glycero-3-phosphocholine + (9Z,12Z,15Z)-Octadecatrienoic acid (R07860, EC 3.1.1.32). Catalysed by phospholipase A1/A2: Daro_2090.
